# Carbon metabolism - Kaistella carnis
KEGG pathway ccas01200
Organism: Kaistella carnis (Prokaryotes > Bacteria > Bacteroidota > Kaistella)
Derived from the reference map by orthology, which does not show that the pathway is active here.
Class: Pathway map

Pentose phosphate pathway (Pentose phosphate cycle) (module M00004, complete in this genome):
Step 1: beta-D-Glucose 6-phosphate => D-Glucono-1,5-lactone 6-phosphate. beta-D-Glucose 6-phosphate + NADP+ <=> D-Glucono-1,5-lactone 6-phosphate + NADPH + H+ (R02736, EC 1.1.1.363, 1.1.1.49). Catalysed by glucose-6-phosphate 1-dehydrogenase: zwf (EIB73_03075). Alternatively: beta-D-Glucose 6-phosphate + NAD+ <=> D-Glucono-1,5-lactone 6-phosphate + NADH + H+ (R10907, EC 1.1.1.363). Catalysed by glucose-6-phosphate 1-dehydrogenase: zwf.
Step 2: D-Glucono-1,5-lactone 6-phosphate => 6-Phospho-D-gluconate. D-Glucono-1,5-lactone 6-phosphate + H2O <=> 6-Phospho-D-gluconate (R02035, EC 3.1.1.31). Catalysed by 6-phosphogluconolactonase: pgl (EIB73_03070); 6-phosphogluconolactonase: EIB73_03540.
Step 3: 6-Phospho-D-gluconate => D-Ribulose 5-phosphate. 6-Phospho-D-gluconate + NADP+ <=> D-Ribulose 5-phosphate + CO2 + NADPH + H+ (R01528, EC 1.1.1.44). Catalysed by 6-phosphogluconate dehydrogenase: gndA (EIB73_03080). Alternatively: 6-Phospho-D-gluconate + NAD+ <=> D-Ribulose 5-phosphate + CO2 + NADH + H+ (R10221, EC 1.1.1.343). Catalysed by 6-phosphogluconate dehydrogenase: gndA.
Step 4: D-Ribulose 5-phosphate <=> D-Xylulose 5-phosphate (R01529, EC 5.1.3.1). Catalysed by ribulose-phosphate 3-epimerase: EIB73_02505.
Step 5: From the product of step 3: D-Ribulose 5-phosphate <=> D-Ribose 5-phosphate. D-Ribose 5-phosphate <=> D-Ribulose 5-phosphate (R01056, EC 5.3.1.6). Catalysed by ribose 5-phosphate isomerase B: EIB73_03090, rpiB (EIB73_10400).
Step 6: D-Ribose 5-phosphate + D-Xylulose 5-phosphate <=> Sedoheptulose 7-phosphate + D-Glyceraldehyde 3-phosphate. Sedoheptulose 7-phosphate + D-Glyceraldehyde 3-phosphate <=> D-Ribose 5-phosphate + D-Xylulose 5-phosphate (R01641, EC 2.2.1.1). Catalysed by transketolase: tkt (EIB73_03095), EIB73_14725, EIB73_14730.
Step 7: Sedoheptulose 7-phosphate + D-Glyceraldehyde 3-phosphate <=> D-Erythrose 4-phosphate + D-Fructose 6-phosphate (R08575, EC 2.2.1.2). Catalysed by transaldolase: tal (EIB73_03085), fsa (EIB73_04525).
Step 8: D-Erythrose 4-phosphate + D-Xylulose 5-phosphate <=> D-Fructose 6-phosphate + D-Glyceraldehyde 3-phosphate. D-Fructose 6-phosphate + D-Glyceraldehyde 3-phosphate <=> D-Erythrose 4-phosphate + D-Xylulose 5-phosphate (R01067, EC 2.2.1.1). Catalysed by transketolase: tkt, EIB73_14725, EIB73_14730.
Step 9: D-Fructose 6-phosphate <=> alpha-D-Glucose 6-phosphate. alpha-D-Glucose 6-phosphate <=> D-Fructose 6-phosphate (R13199, EC 5.3.1.9). Catalysed by glucose-6-phosphate isomerase: EIB73_11325.
Step 10: alpha-D-Glucose 6-phosphate <=> beta-D-Glucose 6-phosphate (R02739, EC 5.3.1.9). Catalysed by glucose-6-phosphate isomerase: EIB73_11325.

Glycolysis (Embden-Meyerhof pathway), glucose => pyruvate (module M00001, complete in this genome):
Step 1: alpha-D-Glucose => alpha-D-Glucose 6-phosphate. ATP + alpha-D-Glucose <=> ADP + alpha-D-Glucose 6-phosphate (R01786, EC 2.7.1.2). Catalysed by glucokinase: EIB73_02000; glucokinase: EIB73_10000.
Step 2: alpha-D-Glucose 6-phosphate <=> D-Fructose 6-phosphate. Reaction R13199 (EIB73_11325), as in step 9 of module M00004.
Step 3: D-Fructose 6-phosphate => D-Fructose 1,6-bisphosphate. ATP + D-Fructose 6-phosphate <=> ADP + D-Fructose 1,6-bisphosphate (R00756, EC 2.7.1.11). Catalysed by 6-phosphofructokinase 1: pfkA (EIB73_05455).
Step 4: D-Fructose 1,6-bisphosphate <=> Glycerone phosphate + D-Glyceraldehyde 3-phosphate (R01068, EC 4.1.2.13). Catalysed by fructose-bisphosphate aldolase, class II: EIB73_09825; fructose-bisphosphate aldolase, class I: EIB73_11965.
Step 5: Glycerone phosphate <=> D-Glyceraldehyde 3-phosphate. D-Glyceraldehyde 3-phosphate <=> Glycerone phosphate (R01015, EC 5.3.1.1). Catalysed by triosephosphate isomerase (TIM): EIB73_02085.
Step 6: D-Glyceraldehyde 3-phosphate <=> 3-Phospho-D-glyceroyl phosphate. D-Glyceraldehyde 3-phosphate + Orthophosphate + NAD+ <=> 3-Phospho-D-glyceroyl phosphate + NADH + H+ (R01061, EC 1.2.1.12, 1.2.1.59). Catalysed by glyceraldehyde 3-phosphate dehydrogenase (phosphorylating): gap (EIB73_05460); glyceraldehyde-3-phosphate dehydrogenase (NAD(P)+) (phosphorylating): EIB73_11960. Alternatively: D-Glyceraldehyde 3-phosphate + Orthophosphate + NADP+ <=> 3-Phospho-D-glyceroyl phosphate + NADPH + H+ (R01063, EC 1.2.1.59). Catalysed by glyceraldehyde-3-phosphate dehydrogenase (NAD(P)+) (phosphorylating): EIB73_11960.
Step 7: 3-Phospho-D-glyceroyl phosphate <=> 3-Phospho-D-glycerate. ATP + 3-Phospho-D-glycerate <=> ADP + 3-Phospho-D-glyceroyl phosphate (R01512, EC 2.7.2.3). Catalysed by phosphoglycerate kinase: EIB73_10395.
Step 8: 3-Phospho-D-glycerate <=> 2-Phospho-D-glycerate. 2-Phospho-D-glycerate <=> 3-Phospho-D-glycerate (R01518, EC 5.4.2.12). Catalysed by 2,3-bisphosphoglycerate-independent phosphoglycerate mutase: EIB73_02645.
Step 9: 2-Phospho-D-glycerate <=> Phosphoenolpyruvate. 2-Phospho-D-glycerate <=> Phosphoenolpyruvate + H2O (R00658, EC 4.2.1.11). Catalysed by enolase 1/2/3: EIB73_08450.
Step 10: Phosphoenolpyruvate => Pyruvate. ATP + Pyruvate <=> ADP + Phosphoenolpyruvate (R00200, EC 2.7.1.40). Catalysed by pyruvate kinase: pyk (EIB73_09000).

Citrate cycle (TCA cycle, Krebs cycle) (module M00009, complete in this genome):
Step 1: Acetyl-CoA + Oxaloacetate <=> Citrate. Citrate + CoA <=> Acetyl-CoA + H2O + Oxaloacetate (R00351, EC 2.3.3.1). Catalysed by citrate synthase: EIB73_08445.
Step 2: Citrate => Isocitrate. Citrate <=> cis-Aconitate + H2O (R01325, EC 4.2.1.3). Catalysed by aconitate hydratase: EIB73_11505. Then: Isocitrate <=> cis-Aconitate + H2O (R01900, EC 4.2.1.3). Catalysed by aconitate hydratase: EIB73_11505. Alternatively: Citrate <=> Isocitrate (R01324, EC 4.2.1.3). Catalysed by aconitate hydratase: EIB73_11505.
Step 3: Isocitrate => 2-Oxoglutarate. Isocitrate + NADP+ <=> Oxalosuccinate + NADPH + H+ (R01899, EC 1.1.1.42). Catalysed by isocitrate dehydrogenase: EIB73_03625. Then: Oxalosuccinate <=> 2-Oxoglutarate + CO2 (R00268, EC 1.1.1.42). Catalysed by isocitrate dehydrogenase: EIB73_03625. Alternatively: Isocitrate + NADP+ <=> 2-Oxoglutarate + CO2 + NADPH + H+ (R00267, EC 1.1.1.42). Catalysed by isocitrate dehydrogenase: EIB73_03625.
Step 4: 2-Oxoglutarate + Enzyme N6-(lipoyl)lysine => [Dihydrolipoyllysine-residue succinyltransferase] S-succinyldihydrolipoyllysine. 2-Oxoglutarate + Thiamin diphosphate <=> 3-Carboxy-1-hydroxypropyl-ThPP + CO2 (R00621, EC 1.2.4.2). Catalysed by 2-oxoglutarate dehydrogenase E1 component: EIB73_00905. Then: 3-Carboxy-1-hydroxypropyl-ThPP + Enzyme N6-(lipoyl)lysine <=> [Dihydrolipoyllysine-residue succinyltransferase] S-succinyldihydrolipoyllysine + Thiamin diphosphate (R03316, EC 1.2.4.2). Catalysed by 2-oxoglutarate dehydrogenase E1 component: EIB73_00905. Alternatively: 2-Oxoglutarate + Enzyme N6-(lipoyl)lysine <=> [Dihydrolipoyllysine-residue succinyltransferase] S-succinyldihydrolipoyllysine + CO2 (R01700, EC 1.2.4.2). Catalysed by 2-oxoglutarate dehydrogenase E1 component: EIB73_00905.
Step 5: [Dihydrolipoyllysine-residue succinyltransferase] S-succinyldihydrolipoyllysine => Succinyl-CoA + Enzyme N6-(dihydrolipoyl)lysine. Succinyl-CoA + Enzyme N6-(dihydrolipoyl)lysine <=> CoA + [Dihydrolipoyllysine-residue succinyltransferase] S-succinyldihydrolipoyllysine (R02570, EC 2.3.1.61). Catalysed by 2-oxoglutarate dehydrogenase E2 component (dihydrolipoamide succinyltransferase): odhB (EIB73_00915), EIB73_01945.
Step 6: Enzyme N6-(dihydrolipoyl)lysine => Enzyme N6-(lipoyl)lysine. Enzyme N6-(dihydrolipoyl)lysine + NAD+ <=> Enzyme N6-(lipoyl)lysine + NADH + H+ (R07618, EC 1.8.1.4). Catalysed by dihydrolipoyl dehydrogenase: lpdA (EIB73_03355), lpdA (EIB73_04320).
Step 7: Succinyl-CoA <=> Succinate. ATP + Succinate + CoA <=> ADP + Orthophosphate + Succinyl-CoA (R00405, EC 6.2.1.5). Catalysed by succinyl-CoA synthetase alpha subunit: sucD (EIB73_13725); succinyl-CoA synthetase beta subunit: EIB73_08870.
Step 8: Succinate <=> Fumarate. Quinone + Succinate <=> Hydroquinone + Fumarate (R02164, EC 1.3.5.1). Catalysed by succinate dehydrogenase flavoprotein subunit: EIB73_08360, EIB73_14490; succinate dehydrogenase iron-sulfur subunit: EIB73_08355, EIB73_14485; succinate dehydrogenase cytochrome b subunit: EIB73_08365.
Step 9: Fumarate <=> (S)-Malate. (S)-Malate <=> Fumarate + H2O (R01082, EC 4.2.1.2). Catalysed by fumarate hydratase, class I: EIB73_11020; fumarate hydratase, class II: fumC (EIB73_11035).
Step 10: (S)-Malate => Oxaloacetate. (S)-Malate + NAD+ <=> Oxaloacetate + NADH + H+ (R00342, EC 1.1.1.37). Catalysed by malate dehydrogenase: EIB73_07165. Alternatively: (S)-Malate + Quinone <=> Oxaloacetate + Hydroquinone (R00361, EC 1.1.5.4). Catalysed by malate dehydrogenase (quinone): mqo (EIB73_04720).

Glyoxylate cycle (module M00012, complete in this genome):
Step 1: Acetyl-CoA + Oxaloacetate <=> Citrate. Reaction R00351 (EIB73_08445), as in step 1 of module M00009.
Step 2: Citrate => cis-Aconitate. Reaction R01325 (EIB73_11505), as in step 2 of module M00009.
Step 3: cis-Aconitate => Isocitrate. Reaction R01900 (EIB73_11505), as in step 2 of module M00009.
Step 4: Isocitrate => Glyoxylate. Isocitrate <=> Succinate + Glyoxylate (R00479, EC 4.1.3.1). Catalysed by isocitrate/methylisocitrate lyase: aceA (EIB73_05510).
Step 5: Acetyl-CoA + Glyoxylate <=> (S)-Malate. (S)-Malate + CoA <=> Acetyl-CoA + H2O + Glyoxylate (R00472, EC 2.3.3.9). Catalysed by malate synthase: aceB (EIB73_05515).
Step 6: (S)-Malate <=> Oxaloacetate. Reaction R00342 (EIB73_07165), as in step 10 of module M00009.

Glycine cleavage system (module M00621, complete in this genome):
Step 1: Glycine + Lipoylprotein <=> [Protein]-S8-aminomethyldihydrolipoyllysine + CO2 (R03425, EC 1.4.4.2). Catalysed by glycine cleavage system P protein (glycine dehydrogenase): gcvP (EIB73_04590).
Step 2: [Protein]-S8-aminomethyldihydrolipoyllysine + Tetrahydrofolate <=> Dihydrolipoylprotein + 5,10-Methylenetetrahydrofolate + Ammonia (R04125, EC 2.1.2.10). Catalysed by glycine cleavage system T protein (aminomethyltransferase): gcvT (EIB73_14925).
Step 3: Dihydrolipoylprotein => Lipoylprotein. Dihydrolipoylprotein + NAD+ <=> Lipoylprotein + NADH + H+ (R03815, EC 1.8.1.4). Catalysed by dihydrolipoyl dehydrogenase: lpdA.
Step 4: From the substrate of step 2: Glycine + Tetrahydrofolate => Ammonia + 5,10-Methylenetetrahydrofolate. Glycine + Tetrahydrofolate + NAD+ <=> 5,10-Methylenetetrahydrofolate + Ammonia + CO2 + NADH + H+ (R01221, EC 1.4.1.27). Catalysed by glycine cleavage system P protein (glycine dehydrogenase): gcvP; dihydrolipoyl dehydrogenase: lpdA; glycine cleavage system T protein (aminomethyltransferase): gcvT; glycine cleavage system H protein: gcvH (EIB73_06950).

Cysteine biosynthesis, serine => cysteine (module M00021, complete in this genome):
Step 1: L-Serine => O-Acetyl-L-serine. L-Serine + Acetyl-CoA <=> O-Acetyl-L-serine + CoA (R00586, EC 2.3.1.30). Catalysed by serine O-acetyltransferase: EIB73_07170, EIB73_09210.
Step 2: O-Acetyl-L-serine + Hydrogen sulfide => L-Cysteine. O-Acetyl-L-serine + Hydrogen sulfide <=> L-Cysteine + Acetate (R00897, EC 2.5.1.47). Catalysed by cysteine synthase: cysK (EIB73_07175).

Reductive pentose phosphate cycle (Calvin cycle) (module M00165, partly present):
Step 1: CO2 + D-Ribulose 1,5-bisphosphate => 3-Phospho-D-glycerate. Reaction R00024. No gene is listed for this step.
Step 2: 3-Phospho-D-glycerate <=> 3-Phospho-D-glyceroyl phosphate. Reaction R01512 (EIB73_10395), as in step 7 of module M00001.
Step 3: 3-Phospho-D-glyceroyl phosphate <=> D-Glyceraldehyde 3-phosphate. Reaction R01061 (gap, EIB73_11960), as in step 6 of module M00001. Alternatively: Reaction R01063 (EIB73_11960), as in step 6 of module M00001.
Step 4: D-Glyceraldehyde 3-phosphate <=> Glycerone phosphate. Reaction R01015 (EIB73_02085), as in step 5 of module M00001.
Step 5: D-Glyceraldehyde 3-phosphate + Glycerone phosphate <=> D-Fructose 1,6-bisphosphate. Reaction R01068 (EIB73_09825, EIB73_11965), as in step 4 of module M00001.
Step 6: D-Fructose 1,6-bisphosphate => D-Fructose 6-phosphate. D-Fructose 1,6-bisphosphate + H2O <=> D-Fructose 6-phosphate + Orthophosphate (R00762, EC 3.1.3.11). Catalysed by fructose-1,6-bisphosphatase I: EIB73_13805.
Step 7: D-Fructose 6-phosphate + D-Glyceraldehyde 3-phosphate <=> D-Erythrose 4-phosphate + D-Xylulose 5-phosphate. Reaction R01067 (tkt, EIB73_14725, EIB73_14730), as in step 8 of module M00004.
Step 8: D-Erythrose 4-phosphate + Glycerone phosphate => Sedoheptulose 1,7-bisphosphate. Sedoheptulose 1,7-bisphosphate <=> Glycerone phosphate + D-Erythrose 4-phosphate (R01829, EC 4.1.2.13). Catalysed by fructose-bisphosphate aldolase, class II: EIB73_09825; fructose-bisphosphate aldolase, class I: EIB73_11965.
Step 9: From the product of step 7: D-Erythrose 4-phosphate + D-Fructose 6-phosphate <=> Sedoheptulose 7-phosphate + D-Glyceraldehyde 3-phosphate. Reaction R08575 (tal, fsa), as in step 7 of module M00004.
Step 10: From the product of step 8: Sedoheptulose 1,7-bisphosphate => Sedoheptulose 7-phosphate. Reaction R01845. No gene is listed for this step.
Step 11: Sedoheptulose 7-phosphate + D-Glyceraldehyde 3-phosphate <=> D-Ribose 5-phosphate + D-Xylulose 5-phosphate. Reaction R01641 (tkt, EIB73_14725, EIB73_14730), as in step 6 of module M00004.
Step 12: D-Ribose 5-phosphate <=> D-Ribulose 5-phosphate. Reaction R01056 (EIB73_03090, rpiB), as in step 5 of module M00004.
Step 13: From the product of step 11: D-Xylulose 5-phosphate <=> D-Ribulose 5-phosphate. Reaction R01529 (EIB73_02505), as in step 4 of module M00004.
Step 14: D-Ribulose 5-phosphate => D-Ribulose 1,5-bisphosphate. Reaction R01523. No gene is listed for this step.

Serine biosynthesis, glycerate-3P => serine (module M00020, partly present):
Step 1: 3-Phospho-D-glycerate => 3-Phosphonooxypyruvate. 3-Phospho-D-glycerate + NAD+ <=> 3-Phosphonooxypyruvate + NADH + H+ (R01513, EC 1.1.1.95). Catalysed by D-3-phosphoglycerate dehydrogenase / 2-oxoglutarate reductase: EIB73_04265, EIB73_11470, EIB73_14940.
Step 2: 3-Phosphonooxypyruvate => O-Phospho-L-serine. O-Phospho-L-serine + 2-Oxoglutarate <=> 3-Phosphonooxypyruvate + L-Glutamate (R04173, EC 2.6.1.52). Catalysed by phosphoserine aminotransferase: serC (EIB73_04260).
Step 3: O-Phospho-L-serine => L-Serine. Reaction R00582. No gene is listed for this step.

C4-dicarboxylic acid cycle, phosphoenolpyruvate carboxykinase type (module M00170, partly present):
Step 1: Phosphoenolpyruvate => Oxaloacetate. Orthophosphate + Oxaloacetate <=> H2O + Phosphoenolpyruvate + CO2 (R00345, EC 4.1.1.31). Catalysed by phosphoenolpyruvate carboxylase: EIB73_00430.
Step 2: Oxaloacetate <=> L-Aspartate. Reaction R00355. No gene is listed for this step.
Step 3: L-Aspartate <=> Oxaloacetate. Reaction R00355. No gene is listed for this step.
Step 4: Oxaloacetate => Phosphoenolpyruvate. ATP + Oxaloacetate <=> ADP + Phosphoenolpyruvate + CO2 (R00341, EC 4.1.1.49). Catalysed by phosphoenolpyruvate carboxykinase (ATP): pckA (EIB73_09050).

Propanoyl-CoA metabolism, propanoyl-CoA => succinyl-CoA (module M00741, partly present):
Step 1: Propanoyl-CoA => (S)-Methylmalonyl-CoA. Reaction R01859. No gene is listed for this step.
Step 2: (S)-Methylmalonyl-CoA => (R)-Methylmalonyl-CoA. (R)-Methylmalonyl-CoA <=> (S)-Methylmalonyl-CoA (R02765, EC 5.1.99.1). Catalysed by methylmalonyl-CoA/ethylmalonyl-CoA epimerase: mce (EIB73_04885).
Step 3: (R)-Methylmalonyl-CoA <=> Succinyl-CoA (R00833, EC 5.4.99.2). Catalysed by methylmalonyl-CoA mutase: EIB73_03740, EIB73_11005.

Further reactions:
- Acetyl-CoA => Malonyl-CoA. ATP + Acetyl-CoA + HCO3- <=> ADP + Orthophosphate + Malonyl-CoA (R00742, EC 6.4.1.2). Catalysed by acetyl-CoA carboxylase, biotin carboxylase subunit: accC (EIB73_07635); acetyl-CoA carboxylase carboxyl transferase subunit alpha: EIB73_07595; acetyl-CoA carboxylase carboxyl transferase subunit beta: accD (EIB73_09820); acetyl-CoA carboxylase biotin carboxyl carrier protein: accB (EIB73_07640).
- Crotonoyl-CoA <=> (S)-3-Hydroxybutanoyl-CoA. (S)-3-Hydroxybutanoyl-CoA <=> Crotonoyl-CoA + H2O (R03026, EC 4.2.1.150). Catalysed by short-chain-enoyl-CoA hydratase: EIB73_11540.
- (S)-3-Hydroxybutanoyl-CoA <=> Acetoacetyl-CoA. (S)-3-Hydroxybutanoyl-CoA + NAD+ <=> Acetoacetyl-CoA + NADH + H+ (R01975, EC 1.1.1.35). Catalysed by 3-hydroxyacyl-CoA dehydrogenase: EIB73_03790.
- Acetoacetyl-CoA <=> Acetyl-CoA. 2 Acetyl-CoA <=> CoA + Acetoacetyl-CoA (R00238, EC 2.3.1.9). Catalysed by acetyl-CoA C-acetyltransferase: EIB73_03665.
- (2S)-Ethylmalonyl-CoA <=> (2R)-Ethylmalonyl-CoA (R09979, EC 5.1.99.1). Catalysed by methylmalonyl-CoA/ethylmalonyl-CoA epimerase: mce.
- Hydrogen peroxide => Oxygen. 2 Hydrogen peroxide <=> Oxygen + 2 H2O (R00009, EC 1.11.1.6). Catalysed by catalase: EIB73_04025, EIB73_11545, EIB73_14770.
- Glycine => L-Serine. 5,10-Methylenetetrahydrofolate + Glycine + H2O <=> Tetrahydrofolate + L-Serine (R00945, EC 2.1.2.1). Catalysed by glycine hydroxymethyltransferase: EIB73_13395.
- Coenzyme M 7-mercaptoheptanoylthreonine-phosphate heterodisulfide => Coenzyme B + Coenzyme M. Coenzyme M 7-mercaptoheptanoylthreonine-phosphate heterodisulfide + Dihydromethanophenazine <=> Coenzyme B + Coenzyme M + Methanophenazine (R04540, EC 1.8.98.1). Catalysed by heterodisulfide reductase subunit D: EIB73_11365.
- Acetate => Acetyl-CoA. ATP + Acetate + CoA <=> AMP + Diphosphate + Acetyl-CoA (R00235, EC 6.2.1.1). Catalysed by acetyl-CoA synthetase: acs (EIB73_04485).
- 10-Formyltetrahydrofolate => 5,10-Methenyltetrahydrofolate. 5,10-Methenyltetrahydrofolate + H2O <=> 10-Formyltetrahydrofolate + H+ (R01655, EC 3.5.4.9). Catalysed by methylenetetrahydrofolate dehydrogenase (NADP+) / methenyltetrahydrofolate cyclohydrolase: EIB73_11320.
- 5,10-Methenyltetrahydrofolate => 5,10-Methylenetetrahydrofolate. 5,10-Methylenetetrahydrofolate + NADP+ <=> 5,10-Methenyltetrahydrofolate + NADPH (R01220, EC 1.5.1.5). Catalysed by methylenetetrahydrofolate dehydrogenase (NADP+) / methenyltetrahydrofolate cyclohydrolase: EIB73_11320.
- (S)-Malate <=> Pyruvate + CO2. (S)-Malate + NADP+ <=> Pyruvate + CO2 + NADPH + H+ (R00216, EC 1.1.1.40). Catalysed by malate dehydrogenase (oxaloacetate-decarboxylating)(NADP+): EIB73_12975.
- D-Ribose 5-phosphate <=> 5-Phospho-alpha-D-ribose 1-diphosphate. ATP + D-Ribose 5-phosphate <=> AMP + 5-Phospho-alpha-D-ribose 1-diphosphate (R01049, EC 2.7.6.1). Catalysed by ribose-phosphate pyrophosphokinase: EIB73_10575.
- Pyruvate => Acetyl-CoA. Pyruvate + CoA + NAD+ <=> Acetyl-CoA + CO2 + NADH + H+ (R00209, EC 1.2.1.104). Catalysed by pyruvate dehydrogenase E1 component subunit alpha: pdhA (EIB73_02400); pyruvate dehydrogenase E1 component subunit beta: EIB73_05310; dihydrolipoyl dehydrogenase: lpdA; pyruvate dehydrogenase E2 component (dihydrolipoyllysine-residue acetyltransferase): EIB73_02405.
- (S)-3-Hydroxybutanoyl-CoA <=> Acetoacetyl-CoA. (S)-3-Hydroxybutanoyl-CoA + NADP+ <=> Acetoacetyl-CoA + NADPH + H+ (R01976, EC 1.1.1.157). Catalysed by 3-hydroxybutyryl-CoA dehydrogenase: EIB73_03960, EIB73_07940.
- 2-Oxoglutarate => Succinyl-CoA. 2-Oxoglutarate + CoA + NAD+ <=> Succinyl-CoA + CO2 + NADH + H+ (R08549, EC 1.2.1.105). Catalysed by 2-oxoglutarate dehydrogenase E1 component: EIB73_00905; dihydrolipoyl dehydrogenase: lpdA; 2-oxoglutarate dehydrogenase E2 component (dihydrolipoamide succinyltransferase): odhB, EIB73_01945.
- alpha-D-Glucose 6-phosphate <=> beta-D-Fructose 6-phosphate (R02740, EC 5.3.1.9). Catalysed by glucose-6-phosphate isomerase: EIB73_11325.
- L-Serine => Ammonia + Pyruvate. L-Serine <=> Pyruvate + Ammonia (R00220, EC 4.3.1.17, 4.3.1.19). Catalysed by L-serine dehydratase: EIB73_02015; threonine dehydratase: ilvA (EIB73_09900).

Modules complete in this genome:
- Cysteine biosynthesis, serine => cysteine (M00021)
- Citrate cycle, first carbon oxidation, oxaloacetate => 2-oxoglutarate (M00010)
- Citrate cycle, second carbon oxidation, 2-oxoglutarate => oxaloacetate (M00011)
- Glyoxylate cycle (M00012)
- Glycolysis, core module involving three-carbon compounds (M00002)
- Pentose phosphate pathway (Pentose phosphate cycle) (M00004)
- PRPP biosynthesis, ribose-5P => PRPP (M00005)
- Pentose phosphate pathway, oxidative phase, glucose-6P => ribulose-5P (M00006)
- Glycolysis (Embden-Meyerhof pathway), glucose => pyruvate (M00001)
- Pentose phosphate pathway, non-oxidative phase, fructose-6P => ribose-5P (M00007)
- Citrate cycle (TCA cycle, Krebs cycle) (M00009)
- Glycine cleavage system (M00621)
- CAM (Crassulacean acid metabolism), dark (M00168)
- Pyruvate oxidation, pyruvate => acetyl-CoA (M00307)
